Lysine biosynthesis in Lachnospiraceae bacterium UBA2886
Subsystem of 1952006.0 (lanl/friendlyNets), a genome-scale metabolic model of Lachnospiraceae bacterium UBA2886. It holds 13 reactions and 7 genes.
The model file names no subsystems; reactions are grouped by the subsystem or pathway that their identifiers have in BiGG, VMH, KEGG or MetaCyc, so a group may be only a fragment of its pathway.

reaction | equation | compartment | EC | gene rule | PMID
L-aspartate-4-semialdehyde hydro-lyase [adding pyruvate and cyclizing; (2S,4S)-4-hydroxy-2,3,4,5-tetrahydrodipicolinate-forming] | Pyruvate + L-Aspartate4-semialdehyde <=> (2S,4S)-4-Hydroxy-2,3,4,5-tetrahydrodipicolinate + H2O + H+ | cytosol | 4.3.3.7 | MCX4269078.1 | -
2,3,4,5-tetrahydrodipicolinate:NADP+ 4-oxidoreductase | H2O + NADP + tetrahydrodipicolinate <=> NADPH + H+ + (2S,4S)-4-Hydroxy-2,3,4,5-tetrahydrodipicolinate | cytosol | - | MCX4269079.1 | -
2,3,4,5-tetrahydrodipicolinate:NAD+ 4-oxidoreductase | H2O + NAD + tetrahydrodipicolinate <=> NADH + H+ + (2S,4S)-4-Hydroxy-2,3,4,5-tetrahydrodipicolinate | cytosol | 1.17.1.8 | MCX4269079.1 | -
rxn03012 | L-2-Amino-6-oxopimelate => H2O + H+ + tetrahydrodipicolinate | cytosol | 3.5.99.- | - | -
2,3,4,5-Tetrahydrodipicolinate:NADP+ oxidoreductase | NADP + tetrahydrodipicolinate <=> NADPH + H+ + Dihydrodipicolinate | cytosol | 1.3.1.26 | MCX4269079.1 | -
Acetyl-CoA:L-2,3,4,5-tetrahydrodipicolinate N2-acetyltransferase | H2O + Acetyl-CoA + tetrahydrodipicolinate => CoA + L-2-Acetamido-6-oxopimelate | cytosol | 2.3.1.89 | - | -
Acetyl-L,L-diaminopimelate aminotransferase | L-2-Acetamido-6-oxopimelate + L-Glutamate => N-acetyl-LL-2,6-diaminopimelate + 2-Oxoglutarate | cytosol | 2.6.1.- | - | -
LL-2,6-diaminoheptanedioate:2-oxoglutarate aminotransferase | 2-Oxoglutarate + LL-2,6-Diaminopimelate => tetrahydrodipicolinate + H2O + L-Glutamate + H+ | cytosol | 2.6.1.83 | MCX4268762.1 | -
N6-Acetyl-LL-2,6-diaminoheptanedioate amidohydrolase | H2O + N-acetyl-LL-2,6-diaminopimelate => Acetate + LL-2,6-Diaminopimelate | cytosol | 3.5.1.47 | - | -
LL-2,6-Diaminoheptanedioate 2-epimerase | LL-2,6-Diaminopimelate <=> meso-2,6-Diaminopimelate | cytosol | 5.1.1.7 | MCX4268902.1 | -
UDP-N-acetylmuramoyl-L-alanyl-D-glutamate:(L)-meso-2,6-diaminoheptanedioate gamma-ligase (ADP-forming) | UDP-N-acetylmuramoyl-L-alanyl-D-glutamate + ATP + meso-2,6-Diaminopimelate => UDP-N-acetylmuramoyl-L-alanyl-D-gamma-glutamyl-meso-2-6-diaminopimelate + ADP + Phosphate + H+ | cytosol | 6.3.2.13 | MCX4269119.1 | -
UDP-N-acetylmuramoyl-L-alanyl-D-glutamyl-meso-2,6-diaminoheptanedioate:D-alanyl-D-alanine ligase(ADP-forming) | ATP + Ala-Ala + UDP-N-acetylmuramoyl-L-alanyl-D-gamma-glutamyl-meso-2-6-diaminopimelate => ADP + Phosphate + H+ + UDP-N-acetylmuramoyl-L-alanyl-D-glutamyl-6-carboxy-L-lysyl-D-alanyl- D-alanine | cytosol | 6.3.2.10, 6.3.2.15 | MCX4269118.1 | -
meso-2,6-diaminoheptanedioate carboxy-lyase (L-lysine-forming) | H+ + meso-2,6-Diaminopimelate => L-Lysine + CO2 | cytosol | 4.1.1.20 | MCX4267503.1 | -